Andres (Talon-Jost/SynCom): phosphatidylethanolamine biosynthesis I
Organism: an organism or community that the file does not name
32 reactions and 2 genes.

1. CDP-diacylglycerol:L-serine 3-phosphatidyltransferase, EC 2.7.8.8
   L-Serine + CDP-diacylglycerol → 2 H+ + CMP + ps_BS  (cytosol)
   Genes: gnl_DSMZ_unitig_0_quiver_consensus_3017612_3018925
   KEGG R01800; MetaNetX MNXR107178

2. Phsophatidyl-L-serine carboxy-lyase, EC 4.1.1.65
   H+ + ps_BS → CO2 + Phosphatidylethanolamine  (cytosol)
   Genes: gnl_DSMZ_unitig_0_quiver_consensus_647292_646447
   KEGG R02055; MetaNetX MNXR107292

3. Phosphatidylserine syntase (n-C12:0), EC 2.7.8.8
   L-Serine + CDP-1,2-didodecanoylglycerol → 2 H+ + CMP + phosphatidylserine didodecanoyl  (cytosol)
   Genes: gnl_DSMZ_unitig_0_quiver_consensus_3017612_3018925

4. Phosphatidylserine decarboxylase (n-C12:0), EC 4.1.1.65
   2 H+ + phosphatidylserine didodecanoyl → CO2 + phosphatidylethanolamine didodecanoyl  (cytosol)
   Genes: gnl_DSMZ_unitig_0_quiver_consensus_647292_646447

5. Phosphatidylserine syntase (n-C14:0), EC 2.7.8.8
   L-Serine + CDP-1,2-ditetradecanoylglycerol → 2 H+ + CMP + phosphatidylserine ditetradecanoyl  (cytosol)
   Genes: gnl_DSMZ_unitig_0_quiver_consensus_3017612_3018925

6. Phosphatidylserine decarboxylase (n-C14:0), EC 4.1.1.65
   2 H+ + phosphatidylserine ditetradecanoyl → CO2 + phosphatidylethanolamine ditetradecanoyl  (cytosol)
   Genes: gnl_DSMZ_unitig_0_quiver_consensus_647292_646447

7. Phosphatidylserine syntase (n-C14:1), EC 2.7.8.8
   L-Serine + CDP-1,2-ditetradec-7-enoylglycerol → 2 H+ + CMP + phosphatidylserine ditetradec-7-enoyl  (cytosol)
   Genes: gnl_DSMZ_unitig_0_quiver_consensus_3017612_3018925

8. Phosphatidylserine decarboxylase (n-C14:1), EC 4.1.1.65
   2 H+ + phosphatidylserine ditetradec-7-enoyl → CO2 + phosphatidylethanolamine ditetradec-7-enoyl  (cytosol)
   Genes: gnl_DSMZ_unitig_0_quiver_consensus_647292_646447

9. Phosphatidylserine syntase (n-C16:0), EC 2.7.8.8
   L-Serine + CDP-1,2-dihexadecanoylglycerol → 2 H+ + CMP + phosphatidylserine dihexadecanoyl  (cytosol)
   Genes: gnl_DSMZ_unitig_0_quiver_consensus_3017612_3018925

10. Phosphatidylserine decarboxylase (n-C16:0), EC 4.1.1.65
   2 H+ + phosphatidylserine dihexadecanoyl → CO2 + phosphatidylethanolamine dihexadecanoyl  (cytosol)
   Genes: gnl_DSMZ_unitig_0_quiver_consensus_647292_646447

11. Phosphatidylserine syntase (n-C16:1), EC 2.7.8.8
   L-Serine + CDP-1,2-dihexadec-9-enoylglycerol → 2 H+ + CMP + phosphatidylserine dihexadec-9-enoyl  (cytosol)
   Genes: gnl_DSMZ_unitig_0_quiver_consensus_3017612_3018925

12. Phosphatidylserine decarboxylase (n-C16:1), EC 4.1.1.65
   2 H+ + phosphatidylserine dihexadec-9-enoyl → CO2 + phosphatidylethanolamine dihexadec-9enoyl  (cytosol)
   Genes: gnl_DSMZ_unitig_0_quiver_consensus_647292_646447

13. Phosphatidylserine syntase (n-C18:0), EC 2.7.8.8
   L-Serine + CDP-1,2-dioctadecanoylglycerol → 2 H+ + CMP + phosphatidylserine dioctadecanoyl  (cytosol)
   Genes: gnl_DSMZ_unitig_0_quiver_consensus_3017612_3018925

14. Phosphatidylserine decarboxylase (n-C18:0), EC 4.1.1.65
   2 H+ + phosphatidylserine dioctadecanoyl → CO2 + phosphatidylethanolamine dioctadecanoyl  (cytosol)
   Genes: gnl_DSMZ_unitig_0_quiver_consensus_647292_646447

15. Phosphatidylserine syntase (n-C18:1), EC 2.7.8.8
   L-Serine + CDP-1,2-dioctadec-11-enoylglycerol → 2 H+ + CMP + phosphatidylserine dioctadec-11-enoyl  (cytosol)
   Genes: gnl_DSMZ_unitig_0_quiver_consensus_3017612_3018925

16. Phosphatidylserine decarboxylase (n-C18:1), EC 4.1.1.65
   2 H+ + phosphatidylserine dioctadec-11-enoyl → CO2 + phosphatidylethanolamine dioctadec-11-enoyl  (cytosol)
   Genes: gnl_DSMZ_unitig_0_quiver_consensus_647292_646447

17. Phosphatidylserine syntase (Ecoli), EC 2.7.8.8
   L-Serine + CDP-diacylglycerol ⇌ H+ + CMP + phosphatidylserine (Ecoli)  (cytosol)
   Genes: gnl_DSMZ_unitig_0_quiver_consensus_3017612_3018925

18. Phosphatidylserine decarboxylase (Ecoli), EC 4.1.1.65
   H+ + phosphatidylserine (Ecoli) → CO2 + Phosphatidylethanolamine (Ecoli)  (cytosol)
   Genes: gnl_DSMZ_unitig_0_quiver_consensus_647292_646447

19. isoheptadecanoyl-CDPdiacylglycerol-serine O-phosphatidyltransferase, EC 2.7.8.8
   L-Serine + CDP-1,2-diisoheptadecanoylglycerol → 2 H+ + CMP + Diisoheptadecanoylphosphatidylserine  (cytosol)
   Genes: gnl_DSMZ_unitig_0_quiver_consensus_3017612_3018925

20. isoheptadecanoyl-phosphatidylserine decarboxylase, EC 4.1.1.65
   2 H+ + Diisoheptadecanoylphosphatidylserine ⇌ CO2 + Diisoheptadecanoylphosphatidylethanolamine  (cytosol)
   Genes: gnl_DSMZ_unitig_0_quiver_consensus_647292_646447

21. anteisoheptadecanoyl-CDPdiacylglycerol-serine O-phosphatidyltransferase, EC 2.7.8.8
   L-Serine + CDP-1,2-dianteisoheptadecanoylglycerol → 2 H+ + CMP + Dianteisoheptadecanoylphosphatidylserine  (cytosol)
   Genes: gnl_DSMZ_unitig_0_quiver_consensus_3017612_3018925

22. anteisoheptadecanoyl-phosphatidylserine decarboxylase, EC 4.1.1.65
   2 H+ + Dianteisoheptadecanoylphosphatidylserine ⇌ CO2 + Dianteisoheptadecanoylphosphatidylethanolamine  (cytosol)
   Genes: gnl_DSMZ_unitig_0_quiver_consensus_647292_646447

23. isotetradecanoyl-CDPdiacylglycerol-serine O-phosphatidyltransferase, EC 2.7.8.8
   L-Serine + CDP-1,2-diisotetradecanoylglycerol → 2 H+ + CMP + Diisotetradecanoylphosphatidylserine  (cytosol)
   Genes: gnl_DSMZ_unitig_0_quiver_consensus_3017612_3018925

24. isotetradecanoyl-phosphatidylserine decarboxylase, EC 4.1.1.65
   2 H+ + Diisotetradecanoylphosphatidylserine ⇌ CO2 + Diisotetradecanoylphosphatidylethanolamine  (cytosol)
   Genes: gnl_DSMZ_unitig_0_quiver_consensus_647292_646447

25. isopentadecanoyl-CDPdiacylglycerol-serine O-phosphatidyltransferase, EC 2.7.8.8
   L-Serine + CDP-1,2-diisopentadecanoylglycerol → 2 H+ + CMP + Diisopentadecanoylphosphatidylserine  (cytosol)
   Genes: gnl_DSMZ_unitig_0_quiver_consensus_3017612_3018925

26. isopentadecanoyl-phosphatidylserine decarboxylase, EC 4.1.1.65
   2 H+ + Diisopentadecanoylphosphatidylserine ⇌ CO2 + Diisopentadecanoylphosphatidylethanolamine  (cytosol)
   Genes: gnl_DSMZ_unitig_0_quiver_consensus_647292_646447

27. anteisopentadecanoyl-CDPdiacylglycerol-serine O-phosphatidyltransferase, EC 2.7.8.8
   L-Serine + CDP-1,2-dianteisopentadecanoylglycerol → 2 H+ + CMP + Dianteisopentadecanoylphosphatidylserine  (cytosol)
   Genes: gnl_DSMZ_unitig_0_quiver_consensus_3017612_3018925

28. anteisopentadecanoyl-phosphatidylserine decarboxylase, EC 4.1.1.65
   2 H+ + Dianteisopentadecanoylphosphatidylserine ⇌ CO2 + Dianteisopentadecanoylphosphatidylethanolamine  (cytosol)
   Genes: gnl_DSMZ_unitig_0_quiver_consensus_647292_646447

29. isohexadecanoyl-CDPdiacylglycerol-serine O-phosphatidyltransferase, EC 2.7.8.8
   L-Serine + CDP-1,2-diisohexadecanoylglycerol → 2 H+ + CMP + Diisohexadecanoylphosphatidylserine  (cytosol)
   Genes: gnl_DSMZ_unitig_0_quiver_consensus_3017612_3018925

30. isohexadecanoyl-phosphatidylserine decarboxylase, EC 4.1.1.65
   2 H+ + Diisohexadecanoylphosphatidylserine ⇌ CO2 + Diisohexadecanoylphosphatidylethanolamine  (cytosol)
   Genes: gnl_DSMZ_unitig_0_quiver_consensus_647292_646447

31. archaetidylserine decarboxylase, EC 4.1.1.65
   H+ + 2,3-O-phytanyl-sn-glycero-1-phosphoserine → CO2 + 2,3-O-phytanyl-sn-glycero-1-phosphoethanolamine  (cytosol)
   Genes: gnl_DSMZ_unitig_0_quiver_consensus_647292_646447
   MetaNetX MNXR96051

32. hydroxyarchaetidylserine decarboxylase, EC 4.1.1.65
   H+ + 2-O-(3’-hydroxy)phytanyl-3-O-phytanyl-sn-glycero-l-phosphoserine → CO2 + 2-O-(3’-hydroxy)phytanyl-3-O-phytanyl-sn-glycero-l-phosphoethanolamine  (cytosol)
   Genes: gnl_DSMZ_unitig_0_quiver_consensus_647292_646447